# Metabolic pathways - Cupriavidus pauculus (part 3 of 9)
KEGG pathway cpau01100
Organism: Cupriavidus pauculus (Prokaryotes > Bacteria > Betaproteobacteria > Cupriavidus)
Genes are placed on KEGG's reference pathway by orthology. The organism may not use every step.

[UDP-MurNAc biosynthesis, Fru-6P => UDP-MurNAc (module M00995, complete in this genome)]
Step 4: N-Acetyl-alpha-D-glucosamine 1-phosphate <=> UDP-N-acetyl-alpha-D-glucosamine. UTP + N-Acetyl-alpha-D-glucosamine 1-phosphate <=> Diphosphate + UDP-N-acetyl-alpha-D-glucosamine (R00416, EC 2.7.7.23). Catalysed by bifunctional UDP-N-acetylglucosamine pyrophosphorylase / glucosamine-1-phosphate N-acetyltransferase: glmU.
Step 5: UDP-N-acetyl-alpha-D-glucosamine <=> UDP-N-acetyl-3-(1-carboxyvinyl)-D-glucosamine. Phosphoenolpyruvate + UDP-N-acetyl-alpha-D-glucosamine <=> UDP-N-acetyl-3-(1-carboxyvinyl)-D-glucosamine + Orthophosphate (R00660, EC 2.5.1.7). Catalysed by UDP-N-acetylglucosamine 1-carboxyvinyltransferase: murA (EHF44_07035).
Step 6: UDP-N-acetyl-3-(1-carboxyvinyl)-D-glucosamine <=> UDP-N-acetylmuramate. UDP-N-acetylmuramate + NAD+ <=> UDP-N-acetyl-3-(1-carboxyvinyl)-D-glucosamine + NADH + H+ (R03191, EC 1.3.1.98). Catalysed by UDP-N-acetylmuramate dehydrogenase: EHF44_08550. Alternatively: UDP-N-acetylmuramate + NADP+ <=> UDP-N-acetyl-3-(1-carboxyvinyl)-D-glucosamine + NADPH + H+ (R03192, EC 1.3.1.98). Catalysed by UDP-N-acetylmuramate dehydrogenase: EHF44_08550.

[Tryptophan biosynthesis, chorismate => tryptophan (module M00023, complete in this genome)]
Step 1: Chorismate <=> Anthranilate. Chorismate + Ammonia <=> Anthranilate + Pyruvate + H2O (R00985, EC 4.1.3.27). Catalysed by anthranilate synthase component I: EHF44_07455; anthranilate synthase component II: EHF44_07450. Alternatively: Chorismate + L-Glutamine <=> Anthranilate + Pyruvate + L-Glutamate (R00986, EC 4.1.3.27). Catalysed by anthranilate synthase component I: EHF44_07455; anthranilate synthase component II: EHF44_07450.
Step 2: Anthranilate <=> N-(5-Phospho-D-ribosyl)anthranilate. N-(5-Phospho-D-ribosyl)anthranilate + Diphosphate <=> Anthranilate + 5-Phospho-alpha-D-ribose 1-diphosphate (R01073, EC 2.4.2.18). Catalysed by anthranilate phosphoribosyltransferase: trpD (EHF44_07445).
Step 3: N-(5-Phospho-D-ribosyl)anthranilate <=> 1-(2-Carboxyphenylamino)-1-deoxy-D-ribulose 5-phosphate (R03509, EC 5.3.1.24). Catalysed by phosphoribosylanthranilate isomerase: EHF44_11025.
Step 4: 1-(2-Carboxyphenylamino)-1-deoxy-D-ribulose 5-phosphate <=> Indoleglycerol phosphate. 1-(2-Carboxyphenylamino)-1-deoxy-D-ribulose 5-phosphate <=> Indoleglycerol phosphate + CO2 + H2O (R03508, EC 4.1.1.48). Catalysed by indole-3-glycerol phosphate synthase: trpC (EHF44_07440).
Step 5: Indoleglycerol phosphate <=> L-Tryptophan. L-Serine + Indoleglycerol phosphate <=> L-Tryptophan + D-Glyceraldehyde 3-phosphate + H2O (R02722, EC 4.2.1.20). Catalysed by tryptophan synthase alpha chain: EHF44_11040; tryptophan synthase beta chain: trpB (EHF44_11030).

[Ornithine biosynthesis, glutamate => ornithine (module M00028, complete in this genome)]
Step 1: L-Glutamate <=> N-Acetyl-L-glutamate. Acetyl-CoA + L-Glutamate <=> CoA + N-Acetyl-L-glutamate (R00259, EC 2.3.1.1). Catalysed by amino-acid N-acetyltransferase: EHF44_04450; glutamate N-acetyltransferase / amino-acid N-acetyltransferase: argJ (EHF44_07785); amino-acid N-acetyltransferase: EHF44_12415.
Step 2: N-Acetyl-L-glutamate <=> N-Acetyl-L-glutamate 5-phosphate. ATP + N-Acetyl-L-glutamate <=> ADP + N-Acetyl-L-glutamate 5-phosphate (R02649, EC 2.7.2.8). Catalysed by acetylglutamate kinase: argB (EHF44_04700).
Step 3: N-Acetyl-L-glutamate 5-phosphate <=> N-Acetyl-L-glutamate 5-semialdehyde. N-Acetyl-L-glutamate 5-semialdehyde + Orthophosphate + NADP+ <=> N-Acetyl-L-glutamate 5-phosphate + NADPH + H+ (R03443, EC 1.2.1.38). Catalysed by N-acetyl-gamma-glutamyl-phosphate reductase: argC (EHF44_04660), argC (EHF44_26080).
Step 4: N-Acetyl-L-glutamate 5-semialdehyde <=> N-Acetylornithine. N-Acetylornithine + 2-Oxoglutarate <=> N-Acetyl-L-glutamate 5-semialdehyde + L-Glutamate (R02283, EC 2.6.1.11). Catalysed by acetylornithine/N-succinyldiaminopimelate aminotransferase: EHF44_08725.
Step 5: N-Acetylornithine <=> L-Ornithine. N-Acetylornithine + H2O <=> Acetate + L-Ornithine (R00669, EC 3.5.1.16). Catalysed by acetylornithine deacetylase: argE (EHF44_15205). Alternatively: N-Acetylornithine + L-Glutamate <=> L-Ornithine + N-Acetyl-L-glutamate (R02282, EC 2.3.1.35). Catalysed by glutamate N-acetyltransferase / amino-acid N-acetyltransferase: argJ.

[Glyoxylate cycle (module M00012, complete in this genome)]
Step 1: Acetyl-CoA + Oxaloacetate <=> Citrate. Reaction R00351 (gltA, EHF44_14660, EHF44_19275, EHF44_13395), as in step 1 of module M00009.
Step 2: Citrate <=> cis-Aconitate. Reaction R01325 (acnA, acnB), as in step 2 of module M00009.
Step 3: cis-Aconitate <=> Isocitrate. Reaction R01900 (acnA, acnB), as in step 2 of module M00009.
Step 4: Isocitrate <=> Glyoxylate. Isocitrate <=> Succinate + Glyoxylate (R00479, EC 4.1.3.1). Catalysed by isocitrate/methylisocitrate lyase: aceA, EHF44_25690.
Step 5: Acetyl-CoA + Glyoxylate <=> (S)-Malate. (S)-Malate + CoA <=> Acetyl-CoA + H2O + Glyoxylate (R00472, EC 2.3.3.9). Catalysed by malate synthase: EHF44_12900.
Step 6: (S)-Malate <=> Oxaloacetate. Reaction R00342 (EHF44_10925), as in step 10 of module M00009.

[Threonine biosynthesis, aspartate => homoserine => threonine (module M00018, complete in this genome)]
Step 1: L-Aspartate <=> 4-Phospho-L-aspartate. Reaction R00480 (EHF44_16525), as in step 1 of module M00016.
Step 2: 4-Phospho-L-aspartate <=> L-Aspartate 4-semialdehyde. Reaction R02291 (asd), as in step 2 of module M00016.
Step 3: L-Aspartate 4-semialdehyde <=> L-Homoserine. L-Homoserine + NAD+ <=> L-Aspartate 4-semialdehyde + NADH + H+ (R01773, EC 1.1.1.3). Catalysed by homoserine dehydrogenase: EHF44_12770. Alternatively: L-Homoserine + NADP+ <=> L-Aspartate 4-semialdehyde + NADPH + H+ (R01775, EC 1.1.1.3). Catalysed by homoserine dehydrogenase: EHF44_12770.
Step 4: L-Homoserine <=> O-Phospho-L-homoserine. ATP + L-Homoserine <=> ADP + O-Phospho-L-homoserine (R01771, EC 2.7.1.39). Catalysed by homoserine kinase type II: EHF44_09885.
Step 5: O-Phospho-L-homoserine <=> L-Threonine. O-Phospho-L-homoserine + H2O <=> L-Threonine + Orthophosphate (R01466, EC 4.2.3.1). Catalysed by threonine synthase: EHF44_12775.

[Nicotinate degradation, nicotinate => fumarate (module M00622, complete in this genome)]
Step 1: Nicotinate <=> 6-Hydroxynicotinate. Nicotinate + H2O + 2 Ferricytochrome <=> 6-Hydroxynicotinate + 2 Ferrocytochrome + 2 H+ (R09473, EC 1.17.2.1). Catalysed by nicotinate dehydrogenase subunit A: EHF44_26995; nicotinate dehydrogenase subunit B: EHF44_26990, EHF44_27030.
Step 2: 6-Hydroxynicotinate <=> 2,5-Dihydroxypyridine. 6-Hydroxynicotinate + NADH + Oxygen + H+ <=> 2,5-Dihydroxypyridine + NAD+ + CO2 + H2O (R08764, EC 1.14.13.114). Catalysed by 6-hydroxynicotinate 3-monooxygenase: EHF44_27000.
Step 3: 2,5-Dihydroxypyridine <=> N-Formylmaleamic acid. 2,5-Dihydroxypyridine + Oxygen <=> N-Formylmaleamic acid (R09125, EC 1.13.11.9). Catalysed by 2,5-dihydroxypyridine 5,6-dioxygenase: EHF44_27015.
Step 4: N-Formylmaleamic acid <=> Maleamate. N-Formylmaleamic acid + H2O <=> Maleamate + Formate (R09126, EC 3.5.1.106). Catalysed by N-formylmaleamate deformylase: EHF44_27010.
Step 5: Maleamate <=> Maleic acid. Maleic acid + Ammonia <=> Maleamate + H2O (R03540, EC 3.5.1.107). Catalysed by maleamate amidohydrolase: EHF44_27020.
Step 6: Maleic acid <=> Fumarate (R01087, EC 5.2.1.1). Catalysed by maleate isomerase: EHF44_25305, EHF44_27005.

[Pyrimidine deoxyribonucleotide biosynthesis, UDP => dTTP (module M00938, complete in this genome)]
Step 1: UDP <=> dUDP. Reaction R02018 (EHF44_01555, EHF44_07935, EHF44_12050, EHF44_07940), as in step 7 of module M00053.
Step 2: dUDP <=> dUTP. Reaction R02331 (EHF44_12175), as in step 8 of module M00053.
Step 3: dUTP <=> dUMP. dUTP + H2O <=> dUMP + Diphosphate (R02100, EC 3.6.1.23). Catalysed by dUTP diphosphatase: EHF44_08605.
Step 4: dUMP <=> dTMP. dUMP + 5,10-Methylenetetrahydrofolate <=> Dihydrofolate + dTMP (R02101, EC 2.1.1.45). Catalysed by thymidylate synthase: EHF44_10270.
Step 5: dTMP <=> dTDP. ATP + dTMP <=> ADP + dTDP (R02094, EC 2.7.4.9). Catalysed by dTMP kinase: EHF44_14635.
Step 6: dTDP <=> dTTP. ATP + dTDP <=> ADP + dTTP (R02093, EC 2.7.4.6). Catalysed by nucleoside-diphosphate kinase: EHF44_12175.

[Adenine ribonucleotide degradation, AMP => Urate (module M00958, complete in this genome)]
Step 1: AMP <=> IMP. Reaction R00181. No gene is listed for this step.
Step 2: IMP <=> Inosine. IMP + H2O <=> Inosine + Orthophosphate (R01126, EC 3.1.3.5). Catalysed by 5'/3'-nucleotidase: surE (EHF44_12135).
Step 3: From the substrate of step 1: AMP <=> Adenosine. AMP + H2O <=> Adenosine + Orthophosphate (R00183, EC 3.1.3.5). Catalysed by 5'/3'-nucleotidase: surE.
Step 4: Adenosine <=> Inosine. Adenosine + H2O <=> Inosine + Ammonia (R01560, EC 3.5.4.4). Catalysed by purine-nucleoside/S-methyl-5'-thioadenosine phosphorylase / adenosine deaminase: pgeF (EHF44_15275).
Step 5: Inosine <=> Hypoxanthine. Inosine + Orthophosphate <=> Hypoxanthine + alpha-D-Ribose 1-phosphate (R01863, EC 2.4.2.1). Catalysed by purine-nucleoside/S-methyl-5'-thioadenosine phosphorylase / adenosine deaminase: pgeF; purine/pyrimidine-nucleoside phosphorylase: EHF44_08545.
Step 6: Hypoxanthine <=> Xanthine. Hypoxanthine + NAD+ + H2O <=> Xanthine + NADH + H+ (R01768, EC 1.17.1.4). Catalysed by xanthine dehydrogenase YagR molybdenum-binding subunit: EHF44_21440, EHF44_22880, EHF44_25985; xanthine dehydrogenase YagS FAD-binding subunit: EHF44_21435, EHF44_22875, EHF44_25990; xanthine dehydrogenase small subunit: xdhA (EHF44_17905); xanthine dehydrogenase large subunit: xdhB (EHF44_17910); xanthine dehydrogenase YagT iron-sulfur-binding subunit: EHF44_21430, EHF44_22870, EHF44_25995.
Step 7: Xanthine <=> Urate. Xanthine + NAD+ + H2O <=> Urate + NADH + H+ (R02103, EC 1.17.1.4). Catalysed by xanthine dehydrogenase YagR molybdenum-binding subunit: EHF44_21440, EHF44_22880, EHF44_25985; xanthine dehydrogenase YagS FAD-binding subunit: EHF44_21435, EHF44_22875, EHF44_25990; xanthine dehydrogenase small subunit: xdhA; xanthine dehydrogenase large subunit: xdhB; xanthine dehydrogenase YagT iron-sulfur-binding subunit: EHF44_21430, EHF44_22870, EHF44_25995.

[Guanine ribonucleotide biosynthesis, IMP => GDP,GTP (module M00050, complete in this genome)]
Step 1: IMP <=> Xanthosine 5'-phosphate. IMP + NAD+ + H2O <=> Xanthosine 5'-phosphate + NADH + H+ (R01130, EC 1.1.1.205). Catalysed by IMP dehydrogenase: guaB (EHF44_13275).
Step 2: Xanthosine 5'-phosphate <=> GMP. ATP + Xanthosine 5'-phosphate + Ammonia <=> AMP + Diphosphate + GMP (R01230, EC 6.3.5.2). Catalysed by GMP synthase (glutamine-hydrolysing): EHF44_13285, EHF44_13365. Alternatively: ATP + Xanthosine 5'-phosphate + L-Glutamine + H2O <=> AMP + Diphosphate + GMP + L-Glutamate (R01231, EC 6.3.5.2). Catalysed by GMP synthase (glutamine-hydrolysing): EHF44_13285, EHF44_13365.
Step 3: GMP <=> GDP. ATP + GMP <=> ADP + GDP (R00332, EC 2.7.4.8). Catalysed by guanylate kinase: EHF44_18140.
Step 4: GDP <=> GTP. ATP + GDP <=> ADP + GTP (R00330, EC 2.7.4.6). Catalysed by nucleoside-diphosphate kinase: EHF44_12175.

[Pyrimidine ribonucleotide biosynthesis, UMP => UDP/UTP,CDP/CTP (module M00052, complete in this genome)]
Step 1: UMP <=> UDP. ATP + UMP <=> ADP + UDP (R00158, EC 2.7.4.22). Catalysed by uridylate kinase: EHF44_13160.
Step 2: UDP <=> UTP. ATP + UDP <=> ADP + UTP (R00156, EC 2.7.4.6). Catalysed by nucleoside-diphosphate kinase: EHF44_12175.
Step 3: UTP <=> CTP. ATP + UTP + Ammonia <=> ADP + Orthophosphate + CTP (R00571, EC 6.3.4.2). Catalysed by CTP synthase: EHF44_17125. Alternatively: ATP + UTP + L-Glutamine + H2O <=> ADP + Orthophosphate + CTP + L-Glutamate (R00573, EC 6.3.4.2). Catalysed by CTP synthase: EHF44_17125.
Step 4: CTP <=> CDP. ATP + CDP <=> ADP + CTP (R00570, EC 2.7.4.6). Catalysed by nucleoside-diphosphate kinase: EHF44_12175.

[ADP-LDmanHep biosynthesis, sedoheptulose-7P => ADP-LDmanHep (module M00064, complete in this genome)]
Step 1: Sedoheptulose 7-phosphate <=> D-glycero-beta-D-manno-Heptose 7-phosphate (R05645, EC 5.3.1.28). Catalysed by D-sedoheptulose 7-phosphate isomerase: EHF44_06265.
Step 2: D-glycero-beta-D-manno-Heptose 7-phosphate <=> D-glycero-beta-D-manno-Heptose 1,7-bisphosphate. ATP + D-glycero-beta-D-manno-Heptose 7-phosphate <=> ADP + D-glycero-beta-D-manno-Heptose 1,7-bisphosphate (R05646, EC 2.7.1.167). Catalysed by D-glycero-beta-D-manno-heptose-7-phosphate kinase: rfaE1 (EHF44_01990).
Step 3: D-glycero-beta-D-manno-Heptose 1,7-bisphosphate <=> D-glycero-beta-D-manno-Heptose 1-phosphate. D-glycero-beta-D-manno-Heptose 1,7-bisphosphate + H2O <=> D-glycero-beta-D-manno-Heptose 1-phosphate + Orthophosphate (R05647, EC 3.1.3.82). Catalysed by D-glycero-D-manno-heptose 1,7-bisphosphate phosphatase: EHF44_03155, EHF44_23160.
Step 4: D-glycero-beta-D-manno-Heptose 1-phosphate <=> ADP-D-glycero-beta-D-manno-heptose. ATP + D-glycero-beta-D-manno-Heptose 1-phosphate <=> Diphosphate + ADP-D-glycero-beta-D-manno-heptose (R05644, EC 2.7.7.70). Catalysed by D-glycero-beta-D-manno-heptose 1-phosphate adenylyltransferase: rfaE2 (EHF44_05020).
Step 5: ADP-D-glycero-beta-D-manno-heptose <=> ADP-L-glycero-beta-D-manno-heptose (R05176, EC 5.1.3.20). Catalysed by ADP-L-glycero-D-manno-heptose 6-epimerase: rfaD (EHF44_01985).

[Tyrosine degradation, tyrosine => homogentisate (module M00044, complete in this genome)]
Step 1: L-Tyrosine <=> 3-(4-Hydroxyphenyl)pyruvate. L-Tyrosine + 2-Oxoglutarate <=> 3-(4-Hydroxyphenyl)pyruvate + L-Glutamate (R00734, EC 2.6.1.1, 2.6.1.57, 2.6.1.9). Catalysed by aspartate aminotransferase: EHF44_27710; histidinol-phosphate aminotransferase: EHF44_02040, EHF44_07050; aromatic-amino-acid transaminase: EHF44_17280, EHF44_24720.
Step 2: 3-(4-Hydroxyphenyl)pyruvate <=> Homogentisate. 3-(4-Hydroxyphenyl)pyruvate + Oxygen <=> Homogentisate + CO2 (R02521, EC 1.13.11.27). Catalysed by 4-hydroxyphenylpyruvate dioxygenase: hppD (EHF44_24730).
Step 3: Homogentisate <=> 4-Maleylacetoacetate. Homogentisate + Oxygen <=> 4-Maleylacetoacetate (R02519, EC 1.13.11.5). Catalysed by homogentisate 1,2-dioxygenase: EHF44_18715.
Step 4: 4-Maleylacetoacetate <=> 4-Fumarylacetoacetate (R03181, EC 5.2.1.2). Catalysed by maleylacetoacetate isomerase: maiA (EHF44_03980), maiA (EHF44_22830).
Step 5: 4-Fumarylacetoacetate <=> Acetoacetate + Fumarate. Acetoacetate + Fumarate <=> 4-Fumarylacetoacetate + H2O (R01364, EC 3.7.1.2). Catalysed by fumarylacetoacetase: fahA (EHF44_18710); fumarylacetoacetate (FAA) hydrolase: EHF44_05000.

[Histidine degradation, histidine => N-formiminoglutamate => glutamate (module M00045, complete in this genome)]
Step 1: L-Histidine <=> Urocanate. L-Histidine <=> Urocanate + Ammonia (R01168, EC 4.3.1.3). Catalysed by histidine ammonia-lyase: hutH (EHF44_08760).
Step 2: Urocanate <=> 4-Imidazolone-5-propanoate. 4-Imidazolone-5-propanoate <=> Urocanate + H2O (R02914, EC 4.2.1.49). Catalysed by urocanate hydratase: hutU (EHF44_08765).
Step 3: 4-Imidazolone-5-propanoate <=> N-Formimino-L-glutamate. 4-Imidazolone-5-propanoate + H2O <=> N-Formimino-L-glutamate (R02288, EC 3.5.2.7). Catalysed by imidazolonepropionase: EHF44_08775.
Step 4: N-Formimino-L-glutamate <=> N-Formyl-L-glutamate. N-Formimino-L-glutamate + H2O <=> N-Formyl-L-glutamate + Ammonia (R02286, EC 3.5.3.13). Catalysed by formimidoylglutamate deiminase: EHF44_08780.
Step 5: N-Formyl-L-glutamate <=> L-Glutamate. N-Formyl-L-glutamate + H2O <=> Formate + L-Glutamate (R00525, EC 3.5.1.68). Catalysed by N-formylglutamate deformylase: hutG (EHF44_08785), hutG (EHF44_27660).

[Pentose phosphate pathway, non-oxidative phase, fructose-6P => ribose-5P (module M00007, complete in this genome)]
Step 1: D-Fructose 6-phosphate + D-Glyceraldehyde 3-phosphate <=> D-Erythrose 4-phosphate + D-Xylulose 5-phosphate (R01067, EC 2.2.1.1). Catalysed by transketolase: tkt (EHF44_08165), EHF44_27375, EHF44_27380.
Step 2: D-Erythrose 4-phosphate + D-Fructose 6-phosphate <=> Sedoheptulose 7-phosphate + D-Glyceraldehyde 3-phosphate. Sedoheptulose 7-phosphate + D-Glyceraldehyde 3-phosphate <=> D-Erythrose 4-phosphate + D-Fructose 6-phosphate (R08575, EC 2.2.1.2). Catalysed by transaldolase: tal (EHF44_12285).
Step 3: Sedoheptulose 7-phosphate + D-Glyceraldehyde 3-phosphate <=> D-Ribose 5-phosphate + D-Xylulose 5-phosphate (R01641, EC 2.2.1.1). Catalysed by transketolase: tkt, EHF44_27375, EHF44_27380.
Step 4: D-Xylulose 5-phosphate <=> D-Ribulose 5-phosphate. D-Ribulose 5-phosphate <=> D-Xylulose 5-phosphate (R01529, EC 5.1.3.1). Catalysed by ribulose-phosphate 3-epimerase: EHF44_07465.
Step 5: D-Ribulose 5-phosphate <=> D-Ribose 5-phosphate. D-Ribose 5-phosphate <=> D-Ribulose 5-phosphate (R01056, EC 5.3.1.6). Catalysed by ribose 5-phosphate isomerase A: rpiA (EHF44_12290).

[Coenzyme A biosynthesis, pantothenate => CoA (module M00120, complete in this genome)]
Step 1: Pantothenate <=> D-4'-Phosphopantothenate. ATP + Pantothenate <=> ADP + D-4'-Phosphopantothenate (R03018, EC 2.7.1.33). Catalysed by type III pantothenate kinase: EHF44_05030.
Step 2: D-4'-Phosphopantothenate <=> (R)-4'-Phosphopantothenoyl-L-cysteine. CTP + D-4'-Phosphopantothenate + L-Cysteine <=> CMP + Diphosphate + (R)-4'-Phosphopantothenoyl-L-cysteine (R04231, EC 6.3.2.5). Catalysed by phosphopantothenoylcysteine decarboxylase / phosphopantothenate---cysteine ligase: coaBC (EHF44_08615).
Step 3: (R)-4'-Phosphopantothenoyl-L-cysteine <=> Pantetheine 4'-phosphate. (R)-4'-Phosphopantothenoyl-L-cysteine <=> Pantetheine 4'-phosphate + CO2 (R03269, EC 4.1.1.36). Catalysed by phosphopantothenoylcysteine decarboxylase / phosphopantothenate---cysteine ligase: coaBC.
Step 4: Pantetheine 4'-phosphate <=> Dephospho-CoA. ATP + Pantetheine 4'-phosphate <=> Diphosphate + Dephospho-CoA (R03035, EC 2.7.7.3). Catalysed by pantetheine-phosphate adenylyltransferase: EHF44_03950.
Step 5: Dephospho-CoA <=> CoA. ATP + Dephospho-CoA <=> ADP + CoA (R00130, EC 2.7.1.24). Catalysed by dephospho-CoA kinase: EHF44_07815.

[Biotin biosynthesis, pimeloyl-ACP/CoA => biotin (module M00123, complete in this genome)]
Step 1: Pimeloyl-[acyl-carrier protein] <=> 8-Amino-7-oxononanoate. Pimeloyl-[acyl-carrier protein] + L-Alanine <=> 8-Amino-7-oxononanoate + Acyl-carrier protein + CO2 (R10124, EC 2.3.1.47). Catalysed by 8-amino-7-oxononanoate synthase: bioF (EHF44_04830).
Step 2: New starting compound: Pimeloyl-CoA <=> 8-Amino-7-oxononanoate. Pimeloyl-CoA + L-Alanine <=> 8-Amino-7-oxononanoate + CoA + CO2 (R03210, EC 2.3.1.47). Catalysed by 8-amino-7-oxononanoate synthase: bioF.
Step 3: 8-Amino-7-oxononanoate <=> 7,8-Diaminononanoate. S-Adenosyl-L-methionine + 8-Amino-7-oxononanoate <=> S-Adenosyl-4-methylthio-2-oxobutanoate + 7,8-Diaminononanoate (R03231, EC 2.6.1.62). Catalysed by adenosylmethionine---8-amino-7-oxononanoate aminotransferase: EHF44_04835.
Step 4: 7,8-Diaminononanoate <=> Dethiobiotin. ATP + 7,8-Diaminononanoate + CO2 <=> ADP + Orthophosphate + Dethiobiotin (R03182, EC 6.3.3.3). Catalysed by dethiobiotin synthetase: bioD (EHF44_04825).
Step 5: Dethiobiotin <=> Biotin. Dethiobiotin + Sulfur donor + 2 S-Adenosyl-L-methionine + 2 e- + 2 H+ <=> Biotin + 2 L-Methionine + 2 5'-Deoxyadenosine (R01078, EC 2.8.1.6). Catalysed by biotin synthase: bioB (EHF44_04820).

[Molybdenum cofactor biosynthesis, GTP => molybdenum cofactor (module M00880, complete in this genome)]
Step 1: GTP <=> (8S)-3',8-Cyclo-7,8-dihydroguanosine 5'-triphosphate. GTP + S-Adenosyl-L-methionine + Reduced acceptor <=> (8S)-3',8-Cyclo-7,8-dihydroguanosine 5'-triphosphate + 5'-Deoxyadenosine + L-Methionine + Acceptor (R09394, EC 4.1.99.22). Catalysed by GTP 3',8-cyclase: moaA (EHF44_11160).
Step 2: (8S)-3',8-Cyclo-7,8-dihydroguanosine 5'-triphosphate <=> Precursor Z. (8S)-3',8-Cyclo-7,8-dihydroguanosine 5'-triphosphate + H2O <=> Precursor Z + Diphosphate (R11372, EC 4.6.1.17). Catalysed by cyclic pyranopterin monophosphate synthase: moaC (EHF44_02995).
Step 3: Precursor Z <=> Molybdopterin. Precursor Z + 2 Thiocarboxy-[sulfur-carrier protein] <=> Molybdopterin + 2 Sulfur-carrier protein (R09395, EC 2.8.1.12). Catalysed by molybdopterin synthase catalytic subunit: moaE (EHF44_12790).
Step 4: Molybdopterin <=> Adenylated molybdopterin. ATP + Molybdopterin <=> Diphosphate + Adenylated molybdopterin (R09726, EC 2.7.7.75). Catalysed by molybdopterin adenylyltransferase: EHF44_10120.
Step 5: Adenylated molybdopterin <=> Molybdoenzyme molybdenum cofactor. Adenylated molybdopterin + Molybdate <=> Molybdoenzyme molybdenum cofactor + AMP + H2O (R09735, EC 2.10.1.1). Catalysed by molybdopterin molybdotransferase: EHF44_11150, EHF44_12780.

[Adenine ribonucleotide biosynthesis, IMP => ADP,ATP (module M00049, complete in this genome)]
Step 1: IMP <=> N6-(1,2-Dicarboxyethyl)-AMP. GTP + IMP + L-Aspartate <=> GDP + Orthophosphate + N6-(1,2-Dicarboxyethyl)-AMP (R01135, EC 6.3.4.4). Catalysed by adenylosuccinate synthase: EHF44_12245.
Step 2: N6-(1,2-Dicarboxyethyl)-AMP <=> AMP. N6-(1,2-Dicarboxyethyl)-AMP <=> Fumarate + AMP (R01083, EC 4.3.2.2). Catalysed by adenylosuccinate lyase: EHF44_08280.
Step 3: AMP <=> ADP. ATP + AMP <=> 2 ADP (R00127, EC 2.7.4.3). Catalysed by adenylate kinase: EHF44_02770.
Step 4: ADP <=> ATP. ATP + NDP <=> ADP + Nucleoside triphosphate (R00331, EC 2.7.4.6). Catalysed by nucleoside-diphosphate kinase: EHF44_12175.

[Entner-Doudoroff pathway, glucose-6P => glyceraldehyde-3P + pyruvate (module M00008, complete in this genome)]
Step 1: beta-D-Glucose 6-phosphate <=> D-Glucono-1,5-lactone 6-phosphate. beta-D-Glucose 6-phosphate + NADP+ <=> D-Glucono-1,5-lactone 6-phosphate + NADPH + H+ (R02736, EC 1.1.1.363, 1.1.1.49). Catalysed by glucose-6-phosphate 1-dehydrogenase: zwf (EHF44_21720).
Step 2: D-Glucono-1,5-lactone 6-phosphate <=> 6-Phospho-D-gluconate. D-Glucono-1,5-lactone 6-phosphate + H2O <=> 6-Phospho-D-gluconate (R02035, EC 3.1.1.31). Catalysed by 6-phosphogluconolactonase: pgl (EHF44_21715).
Step 3: 6-Phospho-D-gluconate <=> 2-Dehydro-3-deoxy-6-phospho-D-gluconate. 6-Phospho-D-gluconate <=> 2-Dehydro-3-deoxy-6-phospho-D-gluconate + H2O (R02036, EC 4.2.1.12). Catalysed by phosphogluconate dehydratase: EHF44_17160, EHF44_21725.
Step 4: 2-Dehydro-3-deoxy-6-phospho-D-gluconate <=> D-Glyceraldehyde 3-phosphate + Pyruvate (R05605, EC 4.1.2.14). Catalysed by 2-dehydro-3-deoxyphosphogluconate aldolase / (4S)-4-hydroxy-2-oxoglutarate aldolase: EHF44_25455.

[Glycine cleavage system (module M00621, complete in this genome)]
Step 1: Glycine + Lipoylprotein <=> [Protein]-S8-aminomethyldihydrolipoyllysine + CO2 (R03425, EC 1.4.4.2). Catalysed by glycine cleavage system P protein (glycine dehydrogenase): gcvP (EHF44_06050).
Step 2: [Protein]-S8-aminomethyldihydrolipoyllysine + Tetrahydrofolate <=> Dihydrolipoylprotein + 5,10-Methylenetetrahydrofolate + Ammonia (R04125, EC 2.1.2.10). Catalysed by glycine cleavage system T protein (aminomethyltransferase): gcvT (EHF44_06060).
Step 3: Dihydrolipoylprotein <=> Lipoylprotein. Dihydrolipoylprotein + NAD+ <=> Lipoylprotein + NADH + H+ (R03815, EC 1.8.1.4). Catalysed by dihydrolipoyl dehydrogenase: lpdA, EHF44_24860.
Step 4: From the substrate of step 2: Glycine + Tetrahydrofolate <=> Ammonia + 5,10-Methylenetetrahydrofolate. Glycine + Tetrahydrofolate + NAD+ <=> 5,10-Methylenetetrahydrofolate + Ammonia + CO2 + NADH + H+ (R01221, EC 1.4.1.27). Catalysed by glycine cleavage system P protein (glycine dehydrogenase): gcvP; dihydrolipoyl dehydrogenase: lpdA, EHF44_24860; glycine cleavage system T protein (aminomethyltransferase): gcvT; glycine cleavage system H protein: gcvH (EHF44_06055).

[Dissimilatory nitrate reduction, nitrate => ammonia (module M00530, complete in this genome)]
Step 1: Nitrate <=> Nitrite. Nitrite + Acceptor + H2O <=> Nitrate + Reduced acceptor (R00798, EC 1.7.99.-). Catalysed by nitrate reductase / nitrite oxidoreductase, alpha subunit: EHF44_12335; nitrate reductase / nitrite oxidoreductase, beta subunit: narH (EHF44_12330); assimilatory nitrate reductase catalytic subunit: EHF44_25140; nitrate reductase gamma subunit: narI (EHF44_12320); nitrate reductase (cytochrome): napA (EHF44_19660); nitrate reductase (cytochrome), electron transfer subunit: EHF44_19665. Alternatively: Nitrate + Hydroquinone <=> Nitrite + Quinone + H2O (R09497, EC 1.7.5.1). Catalysed by nitrate reductase / nitrite oxidoreductase, alpha subunit: EHF44_12335; nitrate reductase / nitrite oxidoreductase, beta subunit: narH; nitrate reductase gamma subunit: narI. Alternatively: 2 Ferrocytochrome + Nitrate <=> 2 Ferricytochrome + Nitrite + H2O (R03071, EC 1.9.6.1). Catalysed by nitrate reductase (cytochrome): napA.
Step 2: Nitrite <=> Ammonia. Ammonia + 3 NAD+ + 2 H2O <=> Nitrite + 3 NADH + 3 H+ (R00787, EC 1.7.1.15, 1.7.1.4). Catalysed by nitrite reductase (NADH) large subunit: EHF44_25155; nitrite reductase (NADH) small subunit: nirD (EHF44_25150); nitrite reductase [NAD(P)H] large subunit: EHF44_25145.

[Catechol ortho-cleavage, catechol => 3-oxoadipate (module M00568, complete in this genome)]
Step 1: Catechol <=> cis,cis-Muconate. Catechol + Oxygen <=> cis,cis-Muconate (R00817, EC 1.13.11.1). Catalysed by catechol 1,2-dioxygenase: catA (EHF44_23075).
Step 2: cis,cis-Muconate <=> (S)-5-Oxo-2,5-dihydrofuran-2-acetate (R06989, EC 5.5.1.1). Catalysed by muconate cycloisomerase: EHF44_24900.
Step 3: (S)-5-Oxo-2,5-dihydrofuran-2-acetate <=> 2-Oxo-2,3-dihydrofuran-5-acetate (R06990, EC 5.3.3.4). Catalysed by muconolactone D-isomerase: catC (EHF44_24905).
Step 4: 2-Oxo-2,3-dihydrofuran-5-acetate <=> 3-Oxoadipate. 2-Oxo-2,3-dihydrofuran-5-acetate + H2O <=> 3-Oxoadipate (R02991, EC 3.1.1.24). Catalysed by 3-oxoadipate enol-lactonase: EHF44_04985, pcaD (EHF44_24915); 3-oxoadipate enol-lactonase / 4-carboxymuconolactone decarboxylase: pcaD (EHF44_19565).

[Leucine biosynthesis, 2-oxoisovalerate => 2-oxoisocaproate (module M00432, complete in this genome)]
Step 1: 3-Methyl-2-oxobutanoic acid + Acetyl-CoA <=> alpha-Isopropylmalate. alpha-Isopropylmalate + CoA <=> Acetyl-CoA + 3-Methyl-2-oxobutanoic acid + H2O (R01213, EC 2.3.3.13). Catalysed by 2-isopropylmalate synthase: EHF44_17795, leuA (EHF44_22120).
Step 2: alpha-Isopropylmalate => (2R,3S)-3-Isopropylmalate. alpha-Isopropylmalate <=> 2-Isopropylmaleate + H2O (R03968, EC 4.2.1.33). Catalysed by 3-isopropylmalate/(R)-2-methylmalate dehydratase large subunit: leuC (EHF44_10990), leuC (EHF44_20835), EHF44_22015, EHF44_24140, leuC (EHF44_27335); 3-isopropylmalate/(R)-2-methylmalate dehydratase small subunit: leuD (EHF44_11000), leuD (EHF44_20830), EHF44_22010, EHF44_24145, leuD (EHF44_27340). Then: (2R,3S)-3-Isopropylmalate <=> 2-Isopropylmaleate + H2O (R04001, EC 4.2.1.33). Catalysed by 3-isopropylmalate/(R)-2-methylmalate dehydratase large subunit: leuC, EHF44_22015, EHF44_24140; 3-isopropylmalate/(R)-2-methylmalate dehydratase small subunit: leuD, EHF44_22010, EHF44_24145.
Step 3: (2R,3S)-3-Isopropylmalate <=> 4-Methyl-2-oxopentanoate. (2R,3S)-3-Isopropylmalate + NAD+ <=> (2S)-2-Isopropyl-3-oxosuccinate + NADH + H+ (R04426, EC 1.1.1.85). Catalysed by 3-isopropylmalate dehydrogenase: leuB (EHF44_11005). Then: 4-Methyl-2-oxopentanoate + CO2 <=> (2S)-2-Isopropyl-3-oxosuccinate (R01652). Non-enzymatic.

[Fatty acid biosynthesis, initiation (module M00082, complete in this genome)]
Step 1: Acetyl-CoA <=> Malonyl-CoA. ATP + Acetyl-CoA + HCO3- <=> ADP + Orthophosphate + Malonyl-CoA (R00742, EC 6.4.1.2). Catalysed by acetyl-CoA carboxylase, biotin carboxylase subunit: accC (EHF44_08040); acetyl-CoA carboxylase carboxyl transferase subunit alpha: EHF44_16535; acetyl-CoA carboxylase carboxyl transferase subunit beta: EHF44_11045; acetyl-CoA carboxylase biotin carboxyl carrier protein: EHF44_08045.
Step 2: Malonyl-CoA <=> Malonyl-[acyl-carrier protein]. Malonyl-CoA + Acyl-carrier protein <=> CoA + Malonyl-[acyl-carrier protein] (R01626, EC 2.3.1.39). Catalysed by [acyl-carrier-protein] S-malonyltransferase: fabD (EHF44_11220).
Step 3: From the substrate of step 1: Acetyl-CoA <=> Acetyl-[acyl-carrier protein]. Reaction R01624. No gene is listed for this step.
Step 4: Acetyl-[acyl-carrier protein] + Malonyl-[acyl-carrier protein] <=> Acetoacetyl-[acp]. Reaction R04355 (EHF44_18640, fabF, EHF44_18625), as in step 1 of module M00083.
* Alternative to steps 3-4: Acetyl-CoA + Malonyl-[acyl-carrier protein] <=> Acetoacetyl-[acp]. Acetyl-CoA + Malonyl-[acyl-carrier protein] <=> Acetoacetyl-[acp] + CoA + CO2 (R10707, EC 2.3.1.180). Catalysed by 3-oxoacyl-[acyl-carrier-protein] synthase III: EHF44_11215.

[dTDP-L-Rha biosynthesis, Glc-1P => dTDP-L-Rha (module M00793, complete in this genome)]
Step 1: D-Glucose 1-phosphate <=> dTDP-glucose. dTTP + D-Glucose 1-phosphate <=> Diphosphate + dTDP-glucose (R02328, EC 2.7.7.24). Catalysed by glucose-1-phosphate thymidylyltransferase: rfbA (EHF44_09230).
Step 2: dTDP-glucose <=> dTDP-4-oxo-6-deoxy-D-glucose. dTDP-glucose <=> dTDP-4-oxo-6-deoxy-D-glucose + H2O (R06513, EC 4.2.1.46). Catalysed by dTDP-glucose 4,6-dehydratase: rfbB (EHF44_09220).
Step 3: dTDP-4-oxo-6-deoxy-D-glucose <=> dTDP-4-dehydro-beta-L-rhamnose (R06514, EC 5.1.3.13). Catalysed by dTDP-4-dehydrorhamnose 3,5-epimerase: rfbC (EHF44_09235), EHF44_23665.
Step 4: dTDP-4-dehydro-beta-L-rhamnose <=> dTDP-L-rhamnose. dTDP-L-rhamnose + NADP+ <=> dTDP-4-dehydro-beta-L-rhamnose + NADPH + H+ (R02777, EC 1.1.1.133). Catalysed by dTDP-4-dehydrorhamnose reductase: rfbD (EHF44_09225).

[Lipoic acid biosynthesis, plants and bacteria, octanoyl-ACP => dihydrolipoyl-E2/H (module M00881, complete in this genome)]
Step 1: Octanoyl-[acp] <=> [Lipoyl-carrier protein E2]-N6-octanoyl-L-lysine. Octanoyl-[acp] + Lipoyl-carrier protein E2 <=> [Lipoyl-carrier protein E2]-N6-octanoyl-L-lysine + Acyl-carrier protein (R12427, EC 2.3.1.181). Catalysed by lipoyl(octanoyl) transferase: lipB (EHF44_05115).
Step 2: [Lipoyl-carrier protein E2]-N6-octanoyl-L-lysine <=> Enzyme N6-(dihydrolipoyl)lysine. [Lipoyl-carrier protein E2]-N6-octanoyl-L-lysine + [Fe-S] cluster scaffold protein carrying a [4Fe-4S]2+ cluster + 2 S-Adenosyl-L-methionine + 2 Reduced [2Fe-2S] ferredoxin + 8 H+ <=> Enzyme N6-(dihydrolipoyl)lysine + [Fe-S] cluster scaffold protein + 2 Hydrogen sulfide + 4 Fe2+ + 2 L-Methionine + 2 5'-Deoxyadenosine + 2 Oxidized [2Fe-2S] ferredoxin (R12423, EC 2.8.1.8). Catalysed by lipoyl synthase: lipA (EHF44_05110).
Step 3: From the substrate of step 1: Octanoyl-[acp] <=> [Glycine cleavage system H]-N6-octanoyl-L-lysine. Octanoyl-[acp] + Glycine cleavage system H <=> [Glycine cleavage system H]-N6-octanoyl-L-lysine + Acyl-carrier protein (R12428, EC 2.3.1.181). Catalysed by lipoyl(octanoyl) transferase: lipB.
Step 4: [Glycine cleavage system H]-N6-octanoyl-L-lysine <=> Dihydrolipoylprotein. [Glycine cleavage system H]-N6-octanoyl-L-lysine + [Fe-S] cluster scaffold protein carrying a [4Fe-4S]2+ cluster + 2 S-Adenosyl-L-methionine + 2 Reduced [2Fe-2S] ferredoxin + 8 H+ <=> Dihydrolipoylprotein + [Fe-S] cluster scaffold protein + 2 Hydrogen sulfide + 4 Fe2+ + 2 L-Methionine + 2 5'-Deoxyadenosine + 2 Oxidized [2Fe-2S] ferredoxin (R12424, EC 2.8.1.8). Catalysed by lipoyl synthase: lipA.

[UDP-L-FucNAc biosynthesis, UDP-GlcNAc => UDP-L-FucNAc (module M00923, complete in this genome)]
Step 1: UDP-N-acetyl-alpha-D-glucosamine <=> UDP-2-acetamido-2,6-dideoxy-beta-L-arabino-hexos-4-ulose. UDP-N-acetyl-alpha-D-glucosamine <=> UDP-2-acetamido-2,6-dideoxy-beta-L-arabino-hexos-4-ulose + H2O (R09697, EC 4.2.1.115). Catalysed by UDP-N-acetylglucosamine 4,6-dehydratase: EHF44_09260.
Step 2: UDP-2-acetamido-2,6-dideoxy-beta-L-arabino-hexos-4-ulose <=> UDP-2-acetamido-2,6-dideoxy-beta-L-lyxo-4-hexulose (R12553, EC 1.1.1.367). Catalysed by UDP-2-acetamido-2,6-beta-L-arabino-hexul-4-ose reductase: EHF44_09265.
Step 3: UDP-2-acetamido-2,6-dideoxy-beta-L-lyxo-4-hexulose <=> UDP-2-acetamido-2,6-dideoxy-beta-L-talose. UDP-2-acetamido-2,6-dideoxy-beta-L-lyxo-4-hexulose + NADPH + H+ <=> UDP-2-acetamido-2,6-dideoxy-beta-L-talose + NADP+ (R12552, EC 1.1.1.367). Catalysed by UDP-2-acetamido-2,6-beta-L-arabino-hexul-4-ose reductase: EHF44_09265.
Step 4: UDP-2-acetamido-2,6-dideoxy-beta-L-talose <=> UDP-N-acetyl-beta-L-fucosamine (R10676, EC 5.1.3.28). Catalysed by UDP-N-acetyl-L-fucosamine synthase: EHF44_09270.

[Guanine ribonucleotide degradation, GMP => Urate (module M00959, complete in this genome)]
Step 1: GMP <=> Guanosine. GMP + H2O <=> Guanosine + Orthophosphate (R01227, EC 3.1.3.5). Catalysed by 5'/3'-nucleotidase: surE.
